One subsystem of 2775506928_genes (wtscott31/megasphaera-mjr8396c-gem), a genome-scale metabolic model of an organism or community that the file does not name: 5 reactions and 5 genes.

reaction | equation | compartment | EC | gene rule | PMID
hydrogen-carbonate:L-glutamine amido-ligase (ADP-forming, carbamate-phosphorylating) | H2O + 2 ATP + L-Glutamine + H2CO3 -> Phosphate + 2 H+ + 2 ADP + L-Glutamate + Carbamoylphosphate | cytosol | 6.3.5.5 | 2776381328 and 2776381329 | -
N2-succinyl-L-ornithine:2-oxoglutarate 5-aminotransferase | 2-Oxoglutarate + N2-Succinyl-L-ornithine <-> L-Glutamate + N-Succinyl-L-glutamate 5-semialdehyde | cytosol | 2.6.1.81 | 2776381335 | -
L-Citrulline:L-aspartate ligase (AMP-forming) | ATP + L-Aspartate + Citrulline -> PPi + 2 H+ + AMP + L-Argininosuccinate | cytosol | 6.3.4.5 | 2776381787 | -
2-(Nomega-L-arginino)succinate arginine-lyase (fumarate-forming) | L-Argininosuccinate <-> Fumarate + L-Arginine | cytosol | 4.3.2.1 | 2776381786 | -
rxn07456 | NH3 + 2 ATP + H2CO3 -> Phosphate + 2 H+ + 2 ADP + Carbamoylphosphate | cytosol | 6.3.5.5 | 2776381328 and 2776381329 | -

Genes: 2776381328, 2776381329, 2776381786, 2776381787, 2776381335

Subsystem: ARGSYN-SUCC-PWY